# Galactose Degradation/Leloir Pathway (SMP0428678)

Organism: Prevotella shahii DSM 15611 = JCM 12083
Category: Metabolite Pathway / Metabolic
Propagated by homology from SMP0000903

## Summary
The degradation of galactose, also known as Leloir pathway, requires 3 main enzymes once Beta-D-galactose has been converted to galactose through an Aldose-1-epimerase. These are: galactokinase , galactose-1-phosphate uridylyltransferase and UDP-glucose 4-epimerase. Beta-D-galactose can be uptaken from the environment through a galactose proton symporter. It can also be produced by lactose degradation involving a lactose permease to uptake lactose from the environment and a beta-galactosidase to turn lactose into Beta-D-galactose. Galactose is degraded through the following process: Beta-D-galactose is introduced into the cytoplasm through a galactose proton symporter, or it can be synthesized from an alpha lactose that is introduced into the cytoplasm through a lactose permease. Alpha lactose interacts with water through a beta-galactosidase resulting in a beta-D-glucose and beta-D-galactose. Beta-D-galactose is isomerized into D-galactose. D-Galactose undergoes phosphorylation through a galactokinase, hence producing galactose 1 phosphate. On the other side of the pathway, a gluose-1-phosphate (product of the interaction of alpha-D-glucose 6-phosphate with a phosphoglucomutase resulting in a alpha-D-glucose-1-phosphate, an isomer of Glucose 1-phosphate, or an isomer of Beta-D-glucose 1-phosphate) interacts with UTP and a hydrogen ion in order to produce a uridine diphosphate glucose. This is followed by the interaction of galactose-1-phosphate with an established amount of uridine diphosphate glucose through a galactose-1-phosphate uridylyltransferase, which in turn output a glucose-1-phosphate and a uridine diphosphate galactose. The glucose -1-phosphate is transformed into a uridine diphosphate glucose through UTP--glucose-1-phosphate uridylyltransferase. The product, uridine diphosphate glucose, can undergo a reversible reaction in which it can be turned into uridine diphosphategalactose through an UDP-glucose 4-epimerase, and so the cycle can keep going as long as more lactose or galactose is imported into the cell.